One subsystem of Rhodobacter_sphaeroides_metabolic_model_iRsp1140 (Fxe/biomodels), a genome-scale metabolic model of Cereibacter sphaeroides: 6 reactions and 8 genes.

reaction | equation | compartment | EC | gene rule | PMID
catalase | Methanol + H2O2 => Formaldehyde + 2 H2O | cytosol | - | RSP_2380 or RSP_2779 | -
glutathione-dependent formaldehyde-activating enzyme | Glutathione + Formaldehyde => S-(Hydroxymethyl)glutathione | cytosol | - | RSP_2575 | -
alcohol dehydrogenase class III | S-(Hydroxymethyl)glutathione + NAD <=> S-Formylglutathione + NADH + H | cytosol | - | RSP_2576 | -
S-formylglutathione hydrolase | S-Formylglutathione + H2O <=> Formate + Glutathione + H | cytosol | - | RSP_0852 | -
putative PQQ dehydrogenase protein | Methanol + NAD <=> Formaldehyde + NADH + H | cytosol | - | RSP_2578 | -
5,10-methylenetetrahydrofolate reductase | 5-Methyltetrahydrofolate + NADP <=> 5,10-Methylenetetrahydrofolate + NADPH + 2 H | cytosol | - | RSP_2172 or RSP_2769 | -

Genes: RSP_2380, RSP_2779, RSP_2575, RSP_2576, RSP_0852, RSP_2172, RSP_2769, RSP_2578

Subsystem: Methane metabolism